One subsystem of Gut microbiome atlas model msp_0203, a genome-scale metabolic model of Negativibacillus massiliensis (metagenomic species pangenome msp_0203): 160 reactions.
The model file names no subsystems; reactions are grouped by the subsystem or pathway that their identifiers have in BiGG, VMH, KEGG or MetaCyc, so a group may be only a fragment of its pathway.

reaction | equation | compartment | EC | gene rule | PMID
t_Cl | Cl- [boundary] <-> Cl- [cytosol] | several | - | - | -
t_Sulfate | Sulfate [boundary] <-> Sulfate [cytosol] | several | - | - | -
t_Cu2+ | Cu2+ [boundary] <-> Cu2+ [cytosol] | several | - | - | -
t_Mg | Mg [boundary] <-> Mg [cytosol] | several | - | - | -
t_Ca2+ | Ca2+ [boundary] <-> Ca2+ [cytosol] | several | - | - | -
t_NH3 | NH3 [boundary] <-> NH3 [cytosol] | several | - | - | -
t_H2O | H2O [boundary] <-> H2O [cytosol] | several | - | - | -
t_Biomass | Biomass [boundary] <-> Biomass [cytosol] | several | - | - | -
t_Butyrate | Butyrate [boundary] <-> Butyrate [cytosol] | several | - | - | -
t_D-Lactate | D-Lactate [boundary] <-> D-Lactate [cytosol] | several | - | - | -
t_Ethanol | Ethanol [boundary] <-> Ethanol [cytosol] | several | - | - | -
t_Formate | Formate [boundary] <-> Formate [cytosol] | several | - | - | -
t_H2 | H2 [boundary] <-> H2 [cytosol] | several | - | - | -
t_L-Lactate | L-Lactate [boundary] <-> L-Lactate [cytosol] | several | - | - | -
t_Nitrite | Nitrite [boundary] <-> Nitrite [cytosol] | several | - | - | -
t_Phosphate | Phosphate [boundary] <-> Phosphate [cytosol] | several | - | - | -
t_Propionate | Propionate [boundary] <-> Propionate [cytosol] | several | - | - | -
t_O2 | O2 [boundary] <-> O2 [cytosol] | several | - | - | -
t_D-Glucose | D-Glucose [boundary] <-> D-Glucose [cytosol] | several | - | - | -
t_CO2 | CO2 [boundary] <-> CO2 [cytosol] | several | - | - | -
t_Acetate | Acetate [boundary] <-> Acetate [cytosol] | several | - | - | -
t_Succinate | Succinate [boundary] <-> Succinate [cytosol] | several | - | - | -
t_(S,S)-2,3-Butanediol | (S,S)-2,3-Butanediol [boundary] <-> (S,S)-2,3-Butanediol [cytosol] | several | - | - | -
t_H2S | H2S [boundary] <-> H2S [cytosol] | several | - | - | -
t_Fe2 | Fe2+ [boundary] <-> Fe2+ [cytosol] | several | - | - | -
t_fe3 | fe3 [boundary] <-> fe3 [cytosol] | several | - | - | -
t_Acetaldehyde | Acetaldehyde [boundary] <-> Acetaldehyde [cytosol] | several | - | - | -
t_Adenosine | Adenosine [boundary] <-> Adenosine [cytosol] | several | - | - | -
t_Allantoin | Allantoin [boundary] <-> Allantoin [cytosol] | several | - | - | -
t_AMP | AMP [boundary] <-> AMP [cytosol] | several | - | - | -
t_Amylotriose | Amylotriose [boundary] <-> Amylotriose [cytosol] | several | - | - | -
t_BIOT | BIOT [boundary] <-> BIOT [cytosol] | several | - | - | -
t_Choline | Choline [boundary] <-> Choline [cytosol] | several | - | - | -
t_Cytidine | Cytidine [boundary] <-> Cytidine [cytosol] | several | - | - | -
t_Cytosine | Cytosine [boundary] <-> Cytosine [cytosol] | several | - | - | -
t_DAlanine | D-Alanine [boundary] <-> D-Alanine [cytosol] | several | - | - | -
t_Deoxyadenosine | Deoxyadenosine [boundary] <-> Deoxyadenosine [cytosol] | several | - | - | -
t_Deoxycytidine | Deoxycytidine [boundary] <-> Deoxycytidine [cytosol] | several | - | - | -
t_Deoxyguanosine | Deoxyguanosine [boundary] <-> Deoxyguanosine [cytosol] | several | - | - | -
t_Deoxyinosine | Deoxyinosine [boundary] <-> Deoxyinosine [cytosol] | several | - | - | -
t_Deoxyuridine | Deoxyuridine [boundary] <-> Deoxyuridine [cytosol] | several | - | - | -
t_DRibose | D-Ribose [boundary] <-> D-Ribose [cytosol] | several | - | - | -
t_Glycerol | Glycerol [boundary] <-> Glycerol [cytosol] | several | - | - | -
t_GSH | GSH [boundary] <-> GSH [cytosol] | several | - | - | -
t_Guanine | Guanine [boundary] <-> Guanine [cytosol] | several | - | - | -
t_H2S2O3 | H2S2O3 [boundary] <-> H2S2O3 [cytosol] | several | - | - | -
t_Heme | Heme [boundary] <-> Heme [cytosol] | several | - | - | -
t_Homocysteine | Homocysteine [boundary] <-> Homocysteine [cytosol] | several | - | - | -
t_HYXN | HYXN [boundary] <-> HYXN [cytosol] | several | - | - | -
t_Inosine | Inosine [boundary] <-> Inosine [cytosol] | several | - | - | -
t_LACT | LACT [boundary] <-> LACT [cytosol] | several | - | - | -
t_LAlanine | L-Alanine [boundary] <-> L-Alanine [cytosol] | several | - | - | -
t_LArabinose | L-Arabinose [boundary] <-> L-Arabinose [cytosol] | several | - | - | -
t_LArginine | L-Arginine [boundary] <-> L-Arginine [cytosol] | several | - | - | -
t_LAsparagine | L-Asparagine [boundary] <-> L-Asparagine [cytosol] | several | - | - | -
t_LAspartate | L-Aspartate [boundary] <-> L-Aspartate [cytosol] | several | - | - | -
t_LCysteine | L-Cysteine [boundary] <-> L-Cysteine [cytosol] | several | - | - | -
t_LGlutamate | L-Glutamate [boundary] <-> L-Glutamate [cytosol] | several | - | - | -
t_LGlutamine | L-Glutamine [boundary] <-> L-Glutamine [cytosol] | several | - | - | -
t_LHistidine | L-Histidine [boundary] <-> L-Histidine [cytosol] | several | - | - | -
t_LInositol | L-Inositol [boundary] <-> L-Inositol [cytosol] | several | - | - | -
t_LIsoleucine | L-Isoleucine [boundary] <-> L-Isoleucine [cytosol] | several | - | - | -
t_LLeucine | L-Leucine [boundary] <-> L-Leucine [cytosol] | several | - | - | -
t_LLysine | L-Lysine [boundary] <-> L-Lysine [cytosol] | several | - | - | -
t_LMethionine | L-Methionine [boundary] <-> L-Methionine [cytosol] | several | - | - | -
t_LPhenylalanine | L-Phenylalanine [boundary] <-> L-Phenylalanine [cytosol] | several | - | - | -
t_LThreonine | L-Threonine [boundary] <-> L-Threonine [cytosol] | several | - | - | -
t_LTryptophan | L-Tryptophan [boundary] <-> L-Tryptophan [cytosol] | several | - | - | -
t_LTyrosine | L-Tyrosine [boundary] <-> L-Tyrosine [cytosol] | several | - | - | -
t_LValine | L-Valine [boundary] <-> L-Valine [cytosol] | several | - | - | -
t_Maltose | Maltose [boundary] <-> Maltose [cytosol] | several | - | - | -
t_Niacin | Niacin [boundary] <-> Niacin [cytosol] | several | - | - | -
t_Ornithine | Ornithine [boundary] <-> Ornithine [cytosol] | several | - | - | -
t_PPi | PPi [boundary] <-> PPi [cytosol] | several | - | - | -
t_Pyridoxol | Pyridoxol [boundary] <-> Pyridoxol [cytosol] | several | - | - | -
t_XAN | XAN [boundary] <-> XAN [cytosol] | several | - | - | -
t_5Deoxyadenosine | 5'-Deoxyadenosine [boundary] <-> 5'-Deoxyadenosine [cytosol] | several | - | - | -
t_Acetoacetate | Acetoacetate [boundary] <-> Acetoacetate [cytosol] | several | - | - | -
t_BET | BET [boundary] <-> BET [cytosol] | several | - | - | -
t_Calomide | Calomide [boundary] <-> Calomide [cytosol] | several | - | - | -
t_Cbl | Cbl [boundary] <-> Cbl [cytosol] | several | - | - | -
t_Citrate | Citrate [boundary] <-> Citrate [cytosol] | several | - | - | -
t_CysGly | Cys-Gly [boundary] <-> Cys-Gly [cytosol] | several | - | - | -
t_Glycine | Glycine [boundary] <-> Glycine [cytosol] | several | - | - | -
t_Glycolaldehyde | Glycolaldehyde [boundary] <-> Glycolaldehyde [cytosol] | several | - | - | -
t_LProline | L-Proline [boundary] <-> L-Proline [cytosol] | several | - | - | -
t_Maltohexaose | Maltohexaose [boundary] <-> Maltohexaose [cytosol] | several | - | - | -
t_Methanol | Methanol [boundary] <-> Methanol [cytosol] | several | - | - | -
t_NAcetylDglucosamine | N-Acetyl-D-glucosamine [boundary] <-> N-Acetyl-D-glucosamine [cytosol] | several | - | - | -
t_PM | PM [boundary] <-> PM [cytosol] | several | - | - | -
t_Putrescine | Putrescine [boundary] <-> Putrescine [cytosol] | several | - | - | -
t_Pyridoxal | Pyridoxal [boundary] <-> Pyridoxal [cytosol] | several | - | - | -
t_Riboflavin | Riboflavin [boundary] <-> Riboflavin [cytosol] | several | - | - | -
t_Salicin | Salicin [boundary] <-> Salicin [cytosol] | several | - | - | -
t_Sorbitol | Sorbitol [boundary] <-> Sorbitol [cytosol] | several | - | - | -
t_Spermidine | Spermidine [boundary] <-> Spermidine [cytosol] | several | - | - | -
t_Sucrose | Sucrose [boundary] <-> Sucrose [cytosol] | several | - | - | -
t_Taurine | Taurine [boundary] <-> Taurine [cytosol] | several | - | - | -
t_Thiamin | Thiamin [boundary] <-> Thiamin [cytosol] | several | - | - | -
t_Thymidine | Thymidine [boundary] <-> Thymidine [cytosol] | several | - | - | -
t_Thyminose | Thyminose [boundary] <-> Thyminose [cytosol] | several | - | - | -
t_TRHL | TRHL [boundary] <-> TRHL [cytosol] | several | - | - | -
t_Uracil | Uracil [boundary] <-> Uracil [cytosol] | several | - | - | -
t_Uridine | Uridine [boundary] <-> Uridine [cytosol] | several | - | - | -
t_Ursin | Ursin [boundary] <-> Ursin [cytosol] | several | - | - | -
t_Mn2+ | Mn2+ [boundary] <-> Mn2+ [cytosol] | several | - | - | -
t_Formaldehyde | Formaldehyde [boundary] <-> Formaldehyde [cytosol] | several | - | - | -
t_Fumarate | Fumarate [boundary] <-> Fumarate [cytosol] | several | - | - | -
t_Oxidized glutathione | Oxidized glutathione [boundary] <-> Oxidized glutathione [cytosol] | several | - | - | -
t_Adenine | Adenine [boundary] <-> Adenine [cytosol] | several | - | - | -
t_Nicotinamide | Nicotinamide [boundary] <-> Nicotinamide [cytosol] | several | - | - | -
t_Co2+ | Co2+ [boundary] <-> Co2+ [cytosol] | several | - | - | -
t_D-Glutamate | D-Glutamate [boundary] <-> D-Glutamate [cytosol] | several | - | - | -
t_Nitrate | Nitrate [boundary] <-> Nitrate [cytosol] | several | - | - | -
t_Chorismate | Chorismate [boundary] <-> Chorismate [cytosol] | several | - | - | -
t_Folate | Folate [boundary] <-> Folate [cytosol] | several | - | - | -
t_Siroheme | Siroheme [boundary] <-> Siroheme [cytosol] | several | - | - | -
t_Menaquinone 7 | Menaquinone 7 [boundary] <-> Menaquinone 7 [cytosol] | several | - | - | -
NADH dehydrogenase (menaquinone-7 & 4 protons) | NADH [cytosol] + 5 H+ [cytosol] + Menaquinone 7 [cytosol] -> NAD [cytosol] + mql7 [cytosol] + 4 H+ [extracellularC] | several | 1.6.5.3 | - | -
NADH dehydrogenase (Menaquinone 7 & 2 protons) | NADH [cytosol] + 3 H+ [cytosol] + Menaquinone 7 [cytosol] -> NAD [cytosol] + mql7 [cytosol] + 2 H+ [extracellularC] | several | - | - | -
t_2-Demethylmenaquinone 8 | 2-Demethylmenaquinone 8 [boundary] <-> 2-Demethylmenaquinone 8 [cytosol] | several | - | - | -
NADH dehydrogenase (demethylmenaquinone-8 & 3 protons) (periplasm) | NADH [cytosol] + 2-Demethylmenaquinone 8 [cytosol] + H+ [extracellularC] -> NAD [cytosol] + 2-Demethylmenaquinol 8 [cytosol] | several | 1.6.5.3 | - | -
NADH dehydrogenase (demethylmenaquinone-8 & 2.8 protons) | NADH [cytosol] + 3.8 H+ [cytosol] + 2-Demethylmenaquinone 8 [cytosol] -> NAD [cytosol] + 2-Demethylmenaquinol 8 [cytosol] + 2.8 H+ [extracellularC] | several | 1.6.5.3 | - | -
t_Menaquinone 8 | Menaquinone 8 [boundary] <-> Menaquinone 8 [cytosol] | several | - | - | -
NADH dehydrogenase (menaquinone-8 & 3 protons) (periplasm) | NADH [cytosol] + 4 H+ [cytosol] + Menaquinone 8 [cytosol] -> NAD [cytosol] + Menaquinol 8 [cytosol] + 3 H+ [extracellularC] | several | 1.6.5.3 | - | -
NADH dehydrogenase (menaquinone-8 & 2 protons) | NADH [cytosol] + 3 H+ [cytosol] + Menaquinone 8 [cytosol] -> NAD [cytosol] + Menaquinol 8 [cytosol] + 2 H+ [extracellularC] | several | 1.6.5.3 | - | -
t_Ubiquinone-8 | Ubiquinone-8 [boundary] <-> Ubiquinone-8 [cytosol] | several | - | - | -
t_2-Oxobutyrate | 2-Oxobutyrate [boundary] <-> 2-Oxobutyrate [cytosol] | several | - | - | -
t_3MOP | 3MOP [boundary] <-> 3MOP [cytosol] | several | - | - | -
t_Neu5Ac | Neu5Ac [boundary] <-> Neu5Ac [cytosol] | several | - | - | -
t_Glycerol-3-phosphate | Glycerol-3-phosphate [boundary] <-> Glycerol-3-phosphate [cytosol] | several | - | - | -
t_H+ | H+ [boundary] <-> H+ [cytosol] | several | - | - | -
t_Nicotinamide ribonucleotide | Nicotinamide ribonucleotide [boundary] <-> Nicotinamide ribonucleotide [cytosol] | several | - | - | -
t_PAN | PAN [boundary] <-> PAN [cytosol] | several | - | - | -
t_Pyridoxal phosphate | Pyridoxal phosphate [boundary] <-> Pyridoxal phosphate [cytosol] | several | - | - | -
t_Zn2+ | Zn2+ [boundary] <-> Zn2+ [cytosol] | several | - | - | -
t_1,2-Diacyl-sn-glycerol dioctadecanoyl | 1,2-Diacyl-sn-glycerol dioctadecanoyl [boundary] <-> 1,2-Diacyl-sn-glycerol dioctadecanoyl [cytosol] | several | - | - | -
t_meso-2,6-Diaminopimelate | meso-2,6-Diaminopimelate [boundary] <-> meso-2,6-Diaminopimelate [cytosol] | several | - | - | -
t_L-Serine | L-Serine [boundary] <-> L-Serine [cytosol] | several | - | - | -
t_D-Fructose | D-Fructose [boundary] <-> D-Fructose [cytosol] | several | - | - | -
t_D-Mannose | D-Mannose [boundary] <-> D-Mannose [cytosol] | several | - | - | -
t_D-Mannitol | D-Mannitol [boundary] <-> D-Mannitol [cytosol] | several | - | - | -
t_beta D-Galactose | beta D-Galactose [boundary] <-> beta D-Galactose [cytosol] | several | - | - | -
t_L-Fucose | L-Fucose [boundary] <-> L-Fucose [cytosol] | several | - | - | -
t_Arabinan | Arabinan [boundary] <-> Arabinan [cytosol] | several | - | - | -
t_Starch | Starch [boundary] <-> Starch [cytosol] | several | - | - | -
t_octanoate | octanoate [boundary] <-> octanoate [cytosol] | several | - | - | -
t_Melibiose | Melibiose [boundary] <-> Melibiose [cytosol] | several | - | - | -
t_Amylose | Amylose [boundary] <-> Amylose [cytosol] | several | - | - | -
t_Raffinose_Melitose | Melitose [boundary] <-> Melitose [cytosol] | several | - | - | -
t_Isovaleric_acid | Isovaleric acid [boundary] <-> Isovaleric acid [cytosol] | several | - | - | -
t_H2O2 | H2O2 [boundary] <-> H2O2 [cytosol] | several | - | - | -
t_Nitric_oxide | NO [boundary] <-> NO [cytosol] | several | - | - | -
NADH dehydrogenase (ubiquinone-8 & 3 protons) (periplasm) | NADH [cytosol] + 4 H+ [cytosol] + Ubiquinone-8 [cytosol] -> NAD [cytosol] + Ubiquinol-8 [cytosol] + 3 H+ [extracellularC] | several | 1.6.5.3 | - | -
NADH:ubiquinone oxidoreductase | QH2 [cytosol] -> Q [cytosol] + 2 H+ [extracellularC] | several | 1.6.5.3, 1.6.99.3 | - | -
NADH dehydrogenase (ubiquinone-8 & 4 protons) | NADH [cytosol] + 5 H+ [cytosol] + Ubiquinone-8 [cytosol] -> NAD [cytosol] + Ubiquinol-8 [cytosol] + 4 H+ [extracellularC] | several | 1.6.5.3 | - | -
NADH dehydrogenase (methylmenaquinone-7 & 4 protons) | NADH [cytosol] + 5 H+ [cytosol] + methylmenaquinone 7 [cytosol] -> NAD [cytosol] + methymenaquinol 7 [cytosol] + 4 H+ [extracellularC] | several | 1.6.5.3 | - | -
NADH dehydrogenase (ubiquinone-8 & 3.5 protons) | NADH [cytosol] + 4.5 H+ [cytosol] + Ubiquinone-8 [cytosol] -> NAD [cytosol] + Ubiquinol-8 [cytosol] + 3.5 H+ [extracellularC] | several | 1.6.5.3 | - | -
t_Sulfite | Sulfite [boundary] <-> Sulfite [cytosol] | several | - | - | -
t_Nitrogen | N2 [boundary] <-> N2 [cytosol] | several | - | - | -

Subsystem: Transport